# Cardiolipin Biosynthesis CL(8:0/13:0/i-17:0/i-21:0) (SMP0228775)

Organism: Homo sapiens
Category: Metabolite Pathway / Metabolic

## Description
Cardiolipin (CL) is an important component of the inner mitochondrial membrane where it constitutes about 20% of the total lipid composition. It is essential for the optimal function of numerous enzymes that are involved in mitochondrial energy metabolism (Wikipedia). Cardiolipin biosynthesis occurs mainly in the mitochondria, but there also exists an alternative synthesis route for CDP-diacylglycerol that takes place in the endoplasmic reticulum. This second route may supplement this pathway. All membrane-localized enzymes are coloured dark green in the image. First, dihydroxyacetone phosphate (or glycerone phosphate) from glycolysis is used by the cytosolic enzyme glycerol-3-phosphate dehydrogenase [NAD(+)] to synthesize sn-glycerol 3-phosphate. Second, the mitochondrial outer membrane enzyme glycerol-3-phosphate acyltransferase esterifies an acyl-group to the sn-1 position of sn-glycerol 3-phosphate to form 1-acyl-sn-glycerol 3-phosphate (lysophosphatidic acid or LPA). Third, the enzyme 1-acyl-sn-glycerol-3-phosphate acyltransferase converts LPA into phosphatidic acid (PA or 1,2-diacyl-sn-glycerol 3-phosphate) by esterifying an acyl-group to the sn-2 position of the glycerol backbone. PA is then transferred to the inner mitochondrial membrane to continue cardiolipin synthesis. Fourth, magnesium-dependent phosphatidate cytidylyltransferase catalyzes the conversion of PA into CDP-diacylglycerol. Fifth, CDP-diacylglycerol--glycerol-3-phosphate 3-phosphatidyltransferase synthesizes phosphatidylglycerophosphate (PGP). Sixth, phosphatidylglycerophosphatase and protein-tyrosine phosphatase dephosphorylates PGP to form phosphatidylglycerol (PG). Last, cardiolipin synthase catalyzes the synthesis of cardiolipin by transferring a phosphatidyl group from a second CDP-diacylglycerol to PG. It requires a divalent metal cation cofactor.

## Proteins
Glycerol-3-phosphate dehydrogenase [NAD(+)], cytoplasmic (GPD1, P21695); 1-Acyl-sn-glycerol-3-phosphate acyltransferase epsilon (AGPAT5, Q9NUQ2); Phosphatidate cytidylyltransferase 2 (CDS2, O95674); CDP-diacylglycerol--glycerol-3-phosphate 3-phosphatidyltransferase, mitochondrial (PGS1, Q32NB8); Phosphatidylglycerophosphatase and protein-tyrosine phosphatase 1 (PTPMT1, Q8WUK0); Cardiolipin synthase (CRLS1, Q9UJA2); Glycerol-3-phosphate acyltransferase

## Genes in the diagram
GPAM

## Metabolites
CDP-DG(i-17:0/i-21:0); Coenzyme A; Cytidine monophosphate; Cytidine triphosphate; Dihydroxyacetone phosphate; Glycerol 3-phosphate; Hydrogen Ion; LysoPA(8:0/0:0); NAD; NADH; Octanoyl-CoA; PA(8:0/13:0); PG(16:0/16:0); Phosphate; Pyrophosphate; Tridecanoyl-CoA; Water

## Reactions among these elements
1. Dihydroxyacetone phosphate + NADH => Glycerol 3-phosphate + NAD; catalyst: Glycerol-3-phosphate dehydrogenase [NAD(+)], cytoplasmic (GPD1)
2. Octanoyl-CoA + Glycerol 3-phosphate => Coenzyme A + LysoPA(8:0/0:0); catalyst: Glycerol-3-phosphate acyltransferase (GPAM)
3. LysoPA(8:0/0:0) + Tridecanoyl-CoA => Coenzyme A + PA(8:0/13:0); catalyst: 1-Acyl-sn-glycerol-3-phosphate acyltransferase epsilon

## References
PMID 16678169, PMID 21173190, PMID 22409430, PMID 18238778, PMID 24549054, PMID 7772607, PMID 14702039, PMID 17974005